Methane metabolism in Dehalococcoides sp. (strain BAV1)
Subsystem of Path2Models BMID000000141284, a genome-scale metabolic model of Dehalococcoides sp. (strain BAV1). It holds 22 reactions and 43 genes.
The model assigns no subsystems; reactions are grouped by the KEGG pathway of their KEGG reaction, so a group may be only a fragment of its pathway. Arrows are two-way because the pipeline did not curate directions.

reaction | equation | compartment | EC | gene rule | PMID
D-fructose-1,6-bisphosphate D-glyceraldehyde-3-phosphate-lyase (glycerone-phosphate-forming) | D-fructofuranose 1,6-bisphosphate(4-) <=> D-glyceraldehyde 3-phosphate + glycerone phosphate | intracellular | 4.1.2.13 | DehaBAV1_1034 | -
ATP:D-fructose-6-phosphate 1-phosphotransferase | H(+) + D-fructofuranose 1,6-bisphosphate(4-) + ADP <=> ATP + beta-D-fructofuranose 6-phosphate(2-) | intracellular | 2.7.1.11 | DehaBAV1_1157 or DehaBAV1_1034 or MetaCyc_GH6D_1194_MONOMER | -
D-Fructose-1,6-bisphosphate 1-phosphohydrolase | H2O + D-fructofuranose 1,6-bisphosphate(4-) <=> beta-D-fructofuranose 6-phosphate(2-) + phosphate | intracellular | 3.1.3.11 | DehaBAV1_1034 or DehaBAV1_1157 or MetaCyc_GH6D_1070_MONOMER | -
Hydrogen:Coenzyme F420 oxidoreductase | H(+) + reduced coenzyme F420 <=> H(+) + coenzyme gamma-F420-2(4-) + H2 | intracellular | 1.12.98.1 | DehaBAV1_0139 or DehaBAV1_0589 or MetaCyc_GH6D_142_MONOMER | -
formate:NADP+ oxidoreductase | formate + NADP(+) <=> CO(2) + NADPH | intracellular | 1.2.1.2, 1.2.1.43 | DehaBAV1_0165 or DehaBAV1_0256 | -
pyruvate:ferredoxin 2-oxidoreductase (CoA-acetylating) | H(+) + CO(2) + reduced ferredoxin + acetyl-CoA(4-) <=> CoA + oxidized ferredoxin + pyruvate | intracellular | 1.2.7.-, 1.2.7.1 | DehaBAV1_0656 or DehaBAV1_0657 or DehaBAV1_0658 or DehaBAV1_0659 or MetaCyc_GH6D_668_MONOMER or MetaCyc_GH6D_669_MONOMER or MetaCyc_GH6D_670_MONOMER or MetaCyc_GH6D_671_MONOMER | -
carbon-monoxide,water:ferredoxin oxidoreductase | CO(2) + reduced ferredoxin <=> oxidized ferredoxin + H2O + carbon monoxide(1+) | intracellular | 1.2.7.4 | DehaBAV1_0962 | -
carbon monoxide dehydrogenase/acetyl-CoA synthase (CODH/ACS) | H(+) + acetyl-CoA(4-) + 5,6,7,8-tetrahydromethanopterin(3-) <=> CoA + 5-methyl-5,6,7,8-tetrahydromethanopterin + carbon monoxide(1+) | intracellular | 1.2.7.4, 1.2.99.2, 2.1.1.245, 2.3.1.-, 2.3.1.169 | DehaBAV1_0634 or DehaBAV1_0636 or DehaBAV1_0962 or DehaBAV1_0635 | -
ATP:pyruvate,water phosphotransferase | H2O + pyruvate + ATP <=> 2 H(+) + AMP + phosphoenolpyruvate + phosphate | intracellular | 2.7.9.2 | DehaBAV1_0529 or MetaCyc_GH6D_537_MONOMER | -
2-phospho-D-glycerate hydro-lyase (phosphoenolpyruvate-forming) | H2O + phosphoenolpyruvate <=> 2-phospho-D-glycerate | intracellular | 4.2.1.11 | DehaBAV1_0568 or MetaCyc_GH6D_577_MONOMER | -
2-Phospho-D-glycerate 2,3-phosphomutase | 3-phospho-D-glycerate <=> 2-phospho-D-glycerate | intracellular | 5.4.2.1, 5.4.2.4 | DehaBAV1_0673 or DehaBAV1_1230 or DehaBAV1_1380 or MetaCyc_GH6D_1268_MONOMER or MetaCyc_GH6D_637_MONOMER or MetaCyc_GH6D_688_MONOMER or MetaCyc_GH6D_1429_MONOMER | -
Formate:NAD+ oxidoreductase | formate + NAD(+) <=> NADH(2-) + CO(2) | intracellular | 1.2.1.2 | DehaBAV1_0165 or DehaBAV1_0256 or MetaCyc_GH6D_168_MONOMER or MetaCyc_GH6D_260_MONOMER | -
(S)-malate:NAD+ oxidoreductase | H(+) + NADH(2-) + oxaloacetate <=> NAD(+) + (S)-malate | intracellular | 1.1.1.299, 1.1.1.37, 1.1.1.38 | DehaBAV1_0428 or MetaCyc_GH6D_436_MONOMER | -
3-Phospho-D-glycerate:NAD+ 2-oxidoreductase | H(+) + NADH(2-) + 3-phospho-hydroxypyruvate <=> 3-phospho-D-glycerate + NAD(+) | intracellular | 1.1.1.95 | DehaBAV1_0574 or MetaCyc_GH6D_583_MONOMER | -
ATP:acetate phosphotransferase | acetyl phosphate(2-) + ADP <=> acetate + ATP | intracellular | 2.7.2.1, 2.7.2.15 | - | -
Acetate:CoA ligase (AMP-forming) | diphosphate(3-) + AMP + acetyl-CoA(4-) <=> CoA + acetate + ATP | intracellular | 6.2.1.1 | DehaBAV1_1019 or MetaCyc_GH6D_1055_MONOMER | -
acetyl-CoA:phosphate acetyltransferase | CoA + acetyl phosphate(2-) <=> acetyl-CoA(4-) + phosphate | intracellular | 2.3.1.8 | - | -
O-phospho-L-serine phosphohydrolase | H2O + O-phospho-L-serine <=> L-serine + phosphate | intracellular | 3.1.3.2, 3.1.3.26, 3.1.3.3, 3.1.3.8 | - | -
5,10-Methylenetetrahydrofolate:glycine hydroxymethyltransferase | (6R)-5,10-methylenetetrahydrofolate + H2O + glycine <=> L-serine + (6S)-5,6,7,8-tetrahydrofolate | intracellular | 2.1.2.1 | DehaBAV1_0413 or MetaCyc_GH6D_421_MONOMER | -
5,10-methylenetetrahydromethanopterin:glycine hydroxymethyltransferase | H2O + glycine + 5,10-methylenetetrahydromethanopterin(3-) <=> L-serine + 5,6,7,8-tetrahydromethanopterin(3-) | intracellular | 2.1.2.-, 2.1.2.1 | DehaBAV1_0413 | -
L-Serine:glyoxylate aminotransferase | L-serine + glyoxylate <=> glycine + 3-hydroxypyruvate | intracellular | 2.6.1.45 | DehaBAV1_0413 | -
3-Phosphoserine:2-oxoglutarate aminotransferase | 2-oxoglutarate + O-phospho-L-serine <=> 3-phospho-hydroxypyruvate + L-glutamate | intracellular | 2.6.1.52 | MetaCyc_GH6D_584_MONOMER | -